Bifidobacterium adolescentis ATCC 15703 (Lishijiagg/GEM_for_AI_training): Starch metabolism
Organism: Bifidobacterium adolescentis ATCC 15703
3 reactions.
The model file names no subsystems; reactions are grouped by the subsystem or pathway that their identifiers have in BiGG, VMH, KEGG or MetaCyc, so a group may be only a fragment of its pathway.

1. Amylose hydrolysis by alpha-1,4-amylase
   Amylose (n=300 repeat units, alpha-1,4-glc) + 199 Water => 100 D-glucose + 100 Maltose  (extracellular)

2. Pullulane hydrolysis by alpha-1,6 pullulanase and alpha-amylase
   399 Water + Pullulan (n=1200 repeat units, alpha-1,4 and alph-1,6 bounds) => 400 Maltotriose  (extracellular)

3. Starch hydrolysis by alpha-1,4-amylase and alpha-1,6 pullulanase
   499 Water + Resistant starch => 100 D-glucose + 100 Maltose + 300 Maltotriose  (extracellular)